AGORA2 Salmonella enterica subsp enterica serovar Gallinarum str 9184: Lysine metabolism
Organism: Salmonella enterica subsp enterica serovar Gallinarum str 9184
22 reactions and 24 genes.

1. 2-oxodipate:lipoamide 2-oxidoreductase(decarboxylating and acceptor-succinylating) (2OXOADOX)
   2-oxoadipate(2-) + CoA + NAD+ → CO2 + glutaryl-CoA(5-) + NADH  (cytosol)
   Genes: WP_000972965.1

2. Lysine biosynthesis AAA pathway 2/AcetylCoA to Lysine (ACCOALYS2)
   N2-Acetyl-L-aminoadipyl-delta-phosphate + NADPH → N2-Acetyl-L-aminoadipate semialdehyde + NADP+ + phosphate  (cytosol)
   Genes: WP_000799943.1 or SEEG9184_RS01550

3. N2-(D-1-carboxylethyl)-L-lysine:NADP+ oxidoreductase (L-lysine-forming) (CELYSOR)
   H2O + Lysopine + NADP+ ⇌ H+ + L-lysine + NADPH + Pyruvate  (cytosol)
   Genes: SEEG9184_RS18860 or WP_000412192.1

4. Lysine 2,3-aminomutase (EC 5.4.3.2) (LYSAM)
   L-lysine ⇌ (3S)-3,6-Diaminohexanoate  (cytosol)
   Genes: SEEG9184_RS22265

5. lysine decarboxylase (LYSDC), EC 4.1.1.18
   H+ + L-lysine → 1,5-Diaminopentane + CO2  (cytosol)
   Genes: (WP_000978691.1 or WP_001278576.1) or SEEG9184_RS07520 or SEEG9184_RS19695

6. Cadaverine aminotranferase (DAPAT)
   1,5-Diaminopentane + 2-Oxoglutarate → L-glutamate + H2O + H+ + Piperideine  (cytosol)

7. 5-aminopentanoate:2-oxoglutarate aminotransferase (APTNAT), EC 2.6.1.48
   5-Aminopentanoate + 2-Oxoglutarate ⇌ L-glutamate + 5-Oxopentanoate  (cytosol)

8. succinyldiaminopimelate transaminase (SDPTA), EC 2.6.1.17
   2-Oxoglutarate + N-Succinyl-LL-2,6-diaminoheptanedioate ⇌ L-glutamate + N-Succinyl-2-L-amino-6-oxoheptanedioate  (cytosol)
   Genes: 685040.3.2368_8.peg

9. glutarate-semialdehyde:NAD+ oxidoreductase (OXPTNDH), EC 1.2.1.20
   H2O + NAD+ + 5-Oxopentanoate ⇌ Glutarate + 2 H+ + NADH  (cytosol)

10. glutaryl-CoA synthetase (GLCOAS), EC 6.2.1.6
   ATP + CoA + Glutarate → ADP + glutaryl-CoA(5-) + phosphate  (cytosol)

11. Piperideine dehydrogenase (PPRDNDH), EC 1.5.1
   2 H2O + NAD+ + Piperideine → 5-Aminopentanoate + H+ + NADH  (cytosol)

12. Lysine racemase (LYSR)
   L-lysine ⇌ D-lysine  (cytosol)
   Genes: SEEG9184_RS03740 or SEEG9184_RS08485

13. D-2,6-Diaminohexanoic acid 5,6-aminomutase (DAHAM)
   D-lysine ⇌ 2,5-Diaminohexanoate  (cytosol)
   Genes: WP_000045253.1

14. 4-hydroxy-tetrahydrodipicolinate synthase (4HTHDS)
   L-Aspartate 4-semialdehyde + Pyruvate ⇌ 4-hydroxy-tetrahydrodipicolinate + H2O + H+  (cytosol)
   Genes: 685040.3.3447.peg

15. 4-hydroxy-tetrahydrodipicolinate reductase (4HTHDR)
   4-hydroxy-tetrahydrodipicolinate + H+ + NADH ⇌ H2O + NAD+ + 2,3,4,5-Tetrahydrodipicolinate  (cytosol)
   Genes: 685040.3.1050.peg

16. tetrahydrodipicolinate succinylase (THDPS), EC 2.3.1.117
   H2O + Succinyl-CoA + 2,3,4,5-Tetrahydrodipicolinate → CoA + N-Succinyl-2-L-amino-6-oxoheptanedioate  (cytosol)
   Genes: 685040.3.1310.peg

17. N-acetyl-L,L-diaminopimelate deacetylase (DAPDA), EC 3.5.1.47
   H2O + N6-Acetyl-LL-2,6-diaminoheptanedioate ⇌ LL-2,6-Diaminoheptanedioate + Acetate  (cytosol)
   Genes: 685040.3.2011_17.peg

18. diaminopimelate epimerase (DAPE), EC 5.1.1.7
   LL-2,6-Diaminoheptanedioate ⇌ meso-2,6-Diaminoheptanedioate  (cytosol)
   Genes: SEEG9184_RS03560 or WP_001160671.1

19. diaminopimelate decarboxylase (DAPDC), EC 4.1.1.20
   meso-2,6-Diaminoheptanedioate + H+ → CO2 + L-lysine  (cytosol)
   Genes: 685040.3.634_21.peg or 685040.3.803_21.peg

20. HMR 6975 (HMR_6975), EC 2.1.1.43
   S-Adenosyl-L-methionine + Peptidyl-L-lysine → Protein N6-Methyl-L-Lysine + S-Adenosyl-L-homocysteine  (cytosol)
   Genes: SEEG9184_RS09060

21. S-Adenosyl-L-Methionine:Cytochrome-C-L-Lysine N6-Methyltransferase (HMR_6976), EC 2.1.1.43
   Protein N6-Methyl-L-Lysine + S-Adenosyl-L-methionine → Protein N6,N6-dimethyl-L-lysine + S-Adenosyl-L-homocysteine  (cytosol)
   Genes: SEEG9184_RS09060

22. succinyl-diaminopimelate desuccinylase (SDPDS), EC 3.5.1.18
   H2O + N-Succinyl-LL-2,6-diaminoheptanedioate → LL-2,6-Diaminoheptanedioate + Succinate  (cytosol)
   Genes: 685040.3.3441.peg